# Metabolic pathways - Camelus bactrianus (Bactrian camel) (part 12 of 14)
KEGG pathway cbai01100
Organism: Camelus bactrianus (Bactrian camel) (Eukaryotes > Animals > Mammals > Artiodactyla)
Derived from the reference map by orthology, which does not show that the pathway is active here.

Further reactions
Lc4Cer <=> IV2Fuc-Lc4Cer. GDP-L-fucose + Lc4Cer <=> GDP + IV2Fuc-Lc4Cer (R06156, EC 2.4.1.69). Catalysed by galactoside 2-L-fucosyltransferase 1/2: 105062593, FUT2 (105062594), FUT1 (105062601).
IV2Fuc-Lc4Cer <=> IV2Fuc,III4Fuc-Lc4Cer. GDP-L-fucose + IV2Fuc-Lc4Cer <=> GDP + IV2Fuc,III4Fuc-Lc4Cer (R06163, EC 2.4.1.65). Catalysed by galactoside 3(4)-fucosyltransferase 3: 105078245.
IV2Fuc-Lc4Cer <=> Type IB glycolipid. UDP-D-galactose + IV2Fuc-Lc4Cer <=> UDP + Type IB glycolipid (R06168, EC 2.4.1.37). Catalysed by histo-blood group ABO system transferase: ABO (105069746).
Type IB glycolipid <=> BLeb glycolipid. GDP-L-fucose + Type IB glycolipid <=> GDP + BLeb glycolipid (R06164, EC 2.4.1.65). Catalysed by galactoside 3(4)-fucosyltransferase 3: 105078245.
Lc4Cer <=> (Gal)3 (Glc)1 (GlcNAc)1 (Cer)1. UDP-D-galactose + Lc4Cer <=> UDP + G00038 (R06169, EC 2.4.1.87). Catalysed by N-acetyllactosaminide 3-alpha-galactosyltransferase: GGTA1 (105065260).
(Gal)3 (Glc)1 (GlcNAc)1 (Cer)1 <=> Type IB glycolipid. GDP-L-fucose + G00038 <=> GDP + Type IB glycolipid (R06170, EC 2.4.1.69). Catalysed by galactoside 2-L-fucosyltransferase 1/2: 105062593, FUT2, FUT1.
Paragloboside <=> nLc5Cer. UDP-N-acetyl-D-glucosamine + Paragloboside <=> UDP + nLc5Cer (R05975, EC 2.4.1.149). Catalysed by N-acetyllactosaminide beta-1,3-N-acetylglucosaminyltransferase: B3GNT2 (105066542); beta-1,3-N-acetylglucosaminyltransferase 3: B3GNT3 (105082559); beta-1,3-N-acetylglucosaminyltransferase 4: B3GNT4 (105080640).
nLc5Cer <=> nLc6Cer. UDP-D-galactose + nLc5Cer <=> UDP + nLc6Cer (R06033, EC 2.4.1.-). Catalysed by beta-1,4-galactosyltransferase 1: B4GALT1; beta-1,4-galactosyltransferase 3: 105065926, B4GALT3; beta-1,4-galactosyltransferase 4: B4GALT4.
nLc6Cer <=> (Gal)3 (Glc)1 (GlcNAc)3 (Cer)1. UDP-N-acetyl-D-glucosamine + nLc6Cer <=> UDP + G00077 (R06189, EC 2.4.1.150). Catalysed by N-acetyllactosaminide beta-1,6-N-acetylglucosaminyltransferase: 105061625, GCNT2 (105061626).
Paragloboside <=> IV3Gala-nLc4-Cer. UDP-D-galactose + Paragloboside <=> UDP + IV3Gala-nLc4-Cer (R05978, EC 2.4.1.87). Catalysed by N-acetyllactosaminide 3-alpha-galactosyltransferase: GGTA1.
IV3Gala-nLc4-Cer <=> Type II B antigen. GDP-L-fucose + IV3Gala-nLc4-Cer <=> GDP + Type II B antigen (R06027, EC 2.4.1.-). Catalysed by galactoside 2-L-fucosyltransferase 1/2: 105062593, FUT2, FUT1.
Type II B antigen <=> III3,IV2Fuca,IV3Gala-nLc4-Cer. Type II B antigen + GDP-L-fucose <=> III3,IV2Fuca,IV3Gala-nLc4-Cer + GDP (R13174, EC 2.4.1.65). Catalysed by galactoside 3(4)-fucosyltransferase 3: 105078245.
Paragloboside <=> IV2Fuc-nLc4Cer. GDP-L-fucose + Paragloboside <=> GDP + IV2Fuc-nLc4Cer (R06024, EC 2.4.1.69). Catalysed by galactoside 2-L-fucosyltransferase 1/2: 105062593, FUT2, FUT1.
IV2Fuc-nLc4Cer <=> Type II B antigen. UDP-D-galactose + IV2Fuc-nLc4Cer <=> UDP + Type II B antigen (R06029, EC 2.4.1.37). Catalysed by histo-blood group ABO system transferase: ABO.
IV2Fuc-nLc4Cer <=> III3,IV2Fuc-nLc4Cer. GDP-L-fucose + IV2Fuc-nLc4Cer <=> GDP + III3,IV2Fuc-nLc4Cer (R06095, EC 2.4.1.152, 2.4.1.65, 2.4.1.-). Catalysed by galactoside 3(4)-fucosyltransferase 3: 105078245; 4-galactosyl-N-acetylglucosaminide 3-alpha-L-fucosyltransferase: FUT9 (105063779); galactoside alpha-1,3-fucosyltransferase 4: FUT4 (105083493).
Paragloboside <=> III3Fuc-nLc4Cer. GDP-L-fucose + Paragloboside <=> GDP + III3Fuc-nLc4Cer (R06025, EC 2.4.1.152, 2.4.1.65, 2.4.1.-). Catalysed by galactoside 3(4)-fucosyltransferase 3: 105078245; 4-galactosyl-N-acetylglucosaminide 3-alpha-L-fucosyltransferase: FUT9; galactoside alpha-1,3-fucosyltransferase 4: FUT4.
Paragloboside <=> IV4Gala-nLc4-Cer. UDP-D-galactose + Paragloboside <=> UDP + IV4Gala-nLc4-Cer (R11375, EC 2.4.1.228). Catalysed by lactosylceramide 4-alpha-galactosyltransferase: A4GALT.
Paragloboside <=> PX2. UDP-N-acetyl-D-galactosamine + Paragloboside <=> UDP + PX2 (R11378, EC 2.4.1.79). Catalysed by galactosylgalactosylglucosylceramide beta-D-acetylgalactosaminyltransferase: B3GALNT1.
L-Fucose <=> L-Fucono-1,5-lactone. L-Fucose + NAD+ <=> L-Fucono-1,5-lactone + NADH + H+ (R08926, EC 1.1.1.122). Catalysed by D-threo-aldose 1-dehydrogenase: HSD17B14.
Dolichyl diphosphate <=> Dolichyl phosphate. Dolichyl diphosphate + H2O <=> Dolichyl phosphate + Orthophosphate (R01004, EC 3.6.1.43). Catalysed by dolichyldiphosphatase: DOLPP1 (105066011).
Peptide <=> L-Proline. Peptide + H2O <=> L-Proline + Peptide (R00135, EC 3.4.11.5). Catalysed by cytosol aminopeptidase: LAP3.
Pyridoxal <=> Pyridoxal phosphate. Pyridoxal phosphate + H2O <=> Pyridoxal + Orthophosphate (R00173, EC 3.1.3.74). Catalysed by pyridoxal phosphatase: PDXP; pyridoxal phosphate phosphatase PHOSPHO2: PHOSPHO2.
P1,P3-Bis(5'-adenosyl) triphosphate <=> ADP. P1,P3-Bis(5'-adenosyl) triphosphate + H2O <=> ADP + AMP (R00187, EC 3.6.1.29). Catalysed by bis(5'-adenosyl)-triphosphatase: FHIT (105079550); ectonucleotide pyrophosphatase/phosphodiesterase family member 4: ENPP4 (105083836).
4-Hydroxy-2-oxoglutarate <=> Glyoxylate. 4-Hydroxy-2-oxoglutarate <=> Pyruvate + Glyoxylate (R00470, EC 4.1.3.16). Catalysed by 4-hydroxy-2-oxoglutarate aldolase: HOGA1.
L-Asparagine <=> L-Aspartate. L-Asparagine + H2O <=> L-Aspartate + Ammonia (R00485, EC 3.5.1.1). Catalysed by L-asparaginase / beta-aspartyl-peptidase: ASRGL1 (105070120).
L-Asparagine <=> L-Aspartate. ATP + L-Aspartate + L-Glutamine + H2O <=> AMP + Diphosphate + L-Asparagine + L-Glutamate (R00578, EC 6.3.5.4). Catalysed by asparagine synthase (glutamine-hydrolysing): ASNS (105082651).
ITP <=> IDP. ITP + H2O <=> IDP + Orthophosphate (R00719, EC 3.6.1.5). Catalysed by apyrase: ENTPD3, ENTPD8, ENTPD1.
IDP <=> IMP. IDP + H2O <=> IMP + Orthophosphate (R00961, EC 3.6.1.5, 3.6.1.6, 3.6.1.64). Catalysed by apyrase: ENTPD3, ENTPD8, ENTPD1; ectonucleoside triphosphate diphosphohydrolase 5/6: ENTPD5, ENTPD6; soluble calcium-activated nucleotidase 1: CANT1; ectonucleoside triphosphate diphosphohydrolase 4: ENTPD4; U8 snoRNA-decapping enzyme: NUDT16 (105073871).
ITP <=> IMP. ITP + H2O <=> IMP + Diphosphate (R00720, EC 3.6.1.66). Catalysed by XTP/dITP diphosphohydrolase: ITPA.
ITP <=> IDP. ATP + IDP <=> ADP + ITP (R00722, EC 2.7.4.6). Catalysed by nucleoside-diphosphate kinase: 105064624, NME1, NME3, NME4, NME7, NME6; adenylate/nucleoside-diphosphate kinase: AK9.
Ethanol <=> Acetaldehyde. Ethanol + NADP+ <=> Acetaldehyde + NADPH + H+ (R00746, EC 1.1.1.2). Catalysed by alcohol dehydrogenase (NADP+): AKR1A1.
Ethanol <=> Acetaldehyde. Ethanol + NAD+ <=> Acetaldehyde + NADH + H+ (R00754, EC 1.1.1.1). Catalysed by S-(hydroxymethyl)glutathione dehydrogenase / alcohol dehydrogenase: ADH5; alcohol dehydrogenase 1/7: 105067894; alcohol dehydrogenase 6: ADH6; alcohol dehydrogenase 4: ADH4.
D-Sorbitol <=> D-Fructose. D-Sorbitol + NAD+ <=> D-Fructose + NADH + H+ (R00875, EC 1.1.1.14). Catalysed by L-iditol 2-dehydrogenase: SORD.
beta-Alanyl-L-arginine <=> beta-Alanine. ATP + L-Arginine + beta-Alanine <=> ADP + Orthophosphate + beta-Alanyl-L-arginine (R00912, EC 6.3.2.11). Catalysed by carnosine synthase: CARNS1.
P1,P4-Bis(5'-uridyl) tetraphosphate <=> UTP. P1,P4-Bis(5'-uridyl) tetraphosphate + H2O <=> UTP + UMP (R00969, EC 3.6.1.17). Catalysed by bis(5'-nucleosidyl)-tetraphosphatase: NUDT2.
Dolichyl phosphate D-mannose <=> GDP-mannose + Dolichyl phosphate. GDP-mannose + Dolichyl phosphate <=> GDP + Dolichyl phosphate D-mannose (R01009, EC 2.4.1.83). Catalysed by dolichol-phosphate mannosyltransferase: DPM1 (105071846); dolichol phosphate-mannose biosynthesis regulatory protein: DPM2; dolichol-phosphate mannosyltransferase subunit 3: DPM3 (105068163).
D-Ribose <=> D-Ribose 5-phosphate. ATP + D-Ribose <=> ADP + D-Ribose 5-phosphate (R01051, EC 2.7.1.15). Catalysed by ribokinase: RBKS (105063812).
ADP-ribose <=> D-Ribose 5-phosphate. ADP-ribose + H2O <=> AMP + D-Ribose 5-phosphate (R01054, EC 3.6.1.13, 3.6.1.53). Catalysed by manganese-dependent ADP-ribose/CDP-alcohol diphosphatase: ADPRM (105077565); ADP-ribose diphosphatase / 8-oxo-dGDP phosphatase / ADP-D-ribose pyrophosphorylase: NUDT5 (105067997); ADP-ribose diphosphatase: NUDT9 (105077714).
Histamine <=> L-Histidine. L-Histidine <=> Histamine + CO2 (R01167, EC 4.1.1.22). Catalysed by histidine decarboxylase: HDC (105077015).
P1,P4-Bis(5'-guanosyl) tetraphosphate <=> GTP. P1,P4-Bis(5'-guanosyl) tetraphosphate + H2O <=> GTP + GMP (R01232, EC 3.6.1.17). Catalysed by bis(5'-nucleosidyl)-tetraphosphatase: NUDT2.
2-Oxosuccinamate <=> Oxaloacetate. 2-Oxosuccinamate + H2O <=> Oxaloacetate + Ammonia (R00348, EC 3.5.1.3). Catalysed by omega-amidase: NIT2.
Acyl-[acyl-carrier protein] <=> trans-2,3-Dehydroacyl-[acyl-carrier protein]. Acyl-[acyl-carrier protein] + NADP+ <=> trans-2,3-Dehydroacyl-[acyl-carrier protein] + NADPH + H+ (R01404, EC 1.3.1.-). Catalysed by fatty acid synthase, animal type: FASN; mitochondrial enoyl-[acyl-carrier protein] reductase / trans-2-enoyl-CoA reductase: MECR.
D-Xylose <=> D-Xylonolactone. D-Xylose + NADP+ <=> D-Xylonolactone + NADPH + H+ (R01430, EC 1.1.1.179). Catalysed by dihydrodiol dehydrogenase / D-xylose 1-dehydrogenase (NADP): DHDH (105062610).
D-Xylose <=> Xylitol. Xylitol + NADP+ <=> D-Xylose + NADPH + H+ (R01431, EC 1.1.1.21). Catalysed by aldehyde reductase: AKR1B1.
Cob(I)alamin <=> Cobamide coenzyme. ATP + Cob(I)alamin <=> Triphosphate + Cobamide coenzyme (R01492, EC 2.5.1.17). Catalysed by cob(I)alamin adenosyltransferase: MMAB.
Deoxycytidine <=> dCMP. dCMP + H2O <=> Deoxycytidine + Orthophosphate (R01664, EC 3.1.3.5, 3.1.3.89). Catalysed by 5'-nucleotidase: NT5C1B, NT5C, NT5DC4, NT5C1A, NT5C2, NT5M; 5'-deoxynucleotidase: HDDC2; 5'-nucleotidase: NT5E.
Deoxycytidine <=> dCMP. ATP + Deoxycytidine <=> ADP + dCMP (R01666, EC 2.7.1.74). Catalysed by deoxycitidine/deoxyadenosine/deoxyguanosine kinase: DCK.
Butanoic acid <=> Butanoyl-CoA. ATP + Butanoic acid + CoA <=> AMP + Diphosphate + Butanoyl-CoA (R01176, EC 6.2.1.2). Catalysed by medium-chain acyl-CoA synthetase: ACSM4 (105073703), ACSM3 (105073706), 105073708, ACSM5 (105073709); medium-chain acyl-CoA ligase / lipoate-activating enzyme: ACSM1 (105073707).
Pyridoxal <=> 4-Pyridoxate. Pyridoxal + Oxygen + H2O <=> 4-Pyridoxate + Hydrogen peroxide (R01709, EC 1.2.3.1). Catalysed by aldehyde oxidase: 105082310, 105082311, 105082336.
Pyridoxal <=> Pyridoxamine. Pyridoxamine + H2O + Oxygen <=> Pyridoxal + Ammonia + Hydrogen peroxide (R01710, EC 1.4.3.5). Catalysed by pyridoxamine 5'-phosphate oxidase: PNPO.
Pyridoxal <=> Pyridoxine. Pyridoxine + Oxygen <=> Pyridoxal + Hydrogen peroxide (R01711, EC 1.4.3.5). Catalysed by pyridoxamine 5'-phosphate oxidase: PNPO.
(R)-S-Lactoylglutathione <=> (R)-Lactate. (R)-S-Lactoylglutathione + H2O <=> Glutathione + (R)-Lactate (R01736, EC 3.1.2.6). Catalysed by hydroxyacylglutathione hydrolase: HAGH (105064870).
D-Sorbitol <=> alpha-D-Glucose. D-Sorbitol + NADP+ <=> alpha-D-Glucose + NADPH + H+ (R01787, EC 1.1.1.21). Catalysed by aldehyde reductase: AKR1B1.
Sedoheptulose <=> Sedoheptulose 7-phosphate. ATP + Sedoheptulose <=> ADP + Sedoheptulose 7-phosphate (R01844, EC 2.7.1.14). Catalysed by sedoheptulokinase: SHPK (105065193).
D-Glucosamine <=> D-Glucosamine 6-phosphate. ATP + D-Glucosamine <=> ADP + D-Glucosamine 6-phosphate (R01961, EC 2.7.1.1). Catalysed by hexokinase: HK3, HK1, HKDC1, HK2.
Histamine <=> Imidazole-4-acetaldehyde. Histamine + Oxygen + H2O <=> Imidazole-4-acetaldehyde + Ammonia + Hydrogen peroxide (R02150, EC 1.4.3.22). Catalysed by diamine oxidase: AOC1.
Imidazole-4-acetaldehyde <=> Imidazole-4-acetate. Imidazole-4-acetaldehyde + NAD+ + H2O <=> Imidazole-4-acetate + NADH + H+ (R04065, EC 1.2.1.3). Catalysed by aldehyde dehydrogenase (NAD+): ALDH2, ALDH3A2; aldehyde dehydrogenase family 9 member A1: ALDH9A1; aldehyde dehydrogenase family 7 member A1: ALDH7A1.
Histamine <=> N-Methylhistamine. S-Adenosyl-L-methionine + Histamine <=> S-Adenosyl-L-homocysteine + N-Methylhistamine (R02155, EC 2.1.1.8). Catalysed by histamine N-methyltransferase: HNMT (105083386).
N-Methylhistamine <=> Methylimidazole acetaldehyde. N-Methylhistamine + H2O + Oxygen <=> Methylimidazole acetaldehyde + Ammonia + Hydrogen peroxide (R04674, EC 1.4.3.22, 1.4.3.4). Catalysed by monoamine oxidase: 105079347, MAOB; diamine oxidase: AOC1.
Methylimidazole acetaldehyde <=> Methylimidazoleacetic acid. Methylimidazole acetaldehyde + NAD+ + H2O <=> Methylimidazoleacetic acid + NADH + H+ (R04996, EC 1.2.1.5). Catalysed by aldehyde dehydrogenase (NAD(P)+): ALDH3A1, 105070351, ALDH3B1.
5alpha-Pregnane-3,20-dione <=> Progesterone. 5alpha-Pregnane-3,20-dione + NADP+ <=> Progesterone + NADPH + H+ (R02208, EC 1.3.1.22). Catalysed by 3-oxo-5-alpha-steroid 4-dehydrogenase 1: 105065275, SRD5A1; 3-oxo-5-alpha-steroid 4-dehydrogenase 2: SRD5A2; 3-oxo-5-alpha-steroid 4-dehydrogenase 3 / polyprenol reductase: SRD5A3.
Prostaglandin H2 <=> Prostaglandin G2. Prostaglandin H2 + Acceptor + H2O <=> Prostaglandin G2 + Reduced acceptor (R00073, EC 1.14.99.1). Catalysed by prostaglandin-endoperoxide synthase 1: PTGS1 (105069938); prostaglandin-endoperoxide synthase 2: PTGS2 (105083396).
Prostaglandin G2 <=> Arachidonate. Arachidonate + 2 Oxygen <=> Prostaglandin G2 (R01590, EC 1.14.99.1). Catalysed by prostaglandin-endoperoxide synthase 1: PTGS1; prostaglandin-endoperoxide synthase 2: PTGS2.
Arachidonate <=> Phosphatidylcholine. Phosphatidylcholine + H2O <=> 1-Acyl-sn-glycero-3-phosphocholine + Arachidonate (R01317, EC 3.1.1.4). Catalysed by secretory phospholipase A2: PLA2G3, PLA2G12A, PLA2G2C, PLA2G2D, PLA2G5, PLA2G2A, PLA2G2E, PLA2G2F, 105073775, PLA2G12B, PLA2G1B; phospholipase B1, membrane-associated: PLB1; cytosolic phospholipase A2: PLA2G4A, PLA2G4B, PLA2G4E, PLA2G4D, PLA2G4F; calcium-independent phospholipase A2: PLA2G6; HRAS-like suppressor 3: PLAAT3.
Arachidonate <=> 12(S)-HPETE. Arachidonate + Oxygen <=> 12(S)-HPETE (R01596, EC 1.13.11.31). Catalysed by arachidonate 12-lipoxygenase: ALOX12 (105077467).
12(S)-HPETE <=> Hepoxilin A3 (R07039, EC 5.4.4.7). Catalysed by hydroperoxy icosatetraenoate dehydratase/isomerase: ALOXE3 (105077530).
12(S)-HPETE <=> Hepoxilin B3 (R07040, EC 5.4.4.7). Catalysed by hydroperoxy icosatetraenoate dehydratase/isomerase: ALOXE3.
Arachidonate <=> 12(R)-HPETE. Arachidonate + Oxygen <=> 12(R)-HPETE (R07038, EC 1.13.11.-). Catalysed by arachidonate 12-lipoxygenase (R-type): ALOX12B (105077529).
Arachidonate <=> 14,15-EET. Arachidonate + Oxygen + NADPH + H+ <=> 14,15-EET + NADP+ + H2O (R07048, EC 1.14.14.1). Catalysed by cytochrome P450 family 2 subfamily B: 105062874, 105062875; cytochrome P450 family 2 subfamily C: 105081748, 105081809, 105081810, 105081811, 105081813; cytochrome P450 family 2 subfamily J: 105064824, 105064834, 105064844, 105064851, 105065015.
14,15-EET <=> 14,15-DHET. 14,15-EET + H2O <=> 14,15-DHET (R07108, EC 3.3.2.10). Catalysed by soluble epoxide hydrolase / lipid-phosphate phosphatase: EPHX2.
Arachidonate <=> 11,12-EET. Arachidonate + Oxygen + NADPH + H+ <=> 11,12-EET + NADP+ + H2O (R07050, EC 1.14.14.1). Catalysed by cytochrome P450 family 2 subfamily B: 105062874, 105062875; cytochrome P450 family 2 subfamily C: 105081748, 105081809, 105081810, 105081811, 105081813; cytochrome P450 family 2 subfamily J: 105064824, 105064834, 105064844, 105064851, 105065015; long-chain fatty acid omega-monooxygenase: CYP4A11 (105065866).
11,12-EET <=> 11,12-DHET. 11,12-EET + H2O <=> 11,12-DHET (R07109, EC 3.3.2.10). Catalysed by soluble epoxide hydrolase / lipid-phosphate phosphatase: EPHX2.
Arachidonate <=> 8,9-EET. Arachidonate + Oxygen + NADPH + H+ <=> 8,9-EET + NADP+ + H2O (R07051, EC 1.14.14.1). Catalysed by cytochrome P450 family 2 subfamily B: 105062874, 105062875; cytochrome P450 family 2 subfamily C: 105081748, 105081809, 105081810, 105081811, 105081813; cytochrome P450 family 2 subfamily J: 105064824, 105064834, 105064844, 105064851, 105065015.
8,9-EET <=> 8,9-DHET. 8,9-EET + H2O <=> 8,9-DHET (R07110, EC 3.3.2.10). Catalysed by soluble epoxide hydrolase / lipid-phosphate phosphatase: EPHX2.
Arachidonate <=> 5,6-EET. Arachidonate + Oxygen + NADPH + H+ <=> 5,6-EET + NADP+ + H2O (R07052, EC 1.14.14.1). Catalysed by cytochrome P450 family 2 subfamily B: 105062874, 105062875; cytochrome P450 family 2 subfamily C: 105081748, 105081809, 105081810, 105081811, 105081813; cytochrome P450 family 2 subfamily J: 105064824, 105064834, 105064844, 105064851, 105065015.
5,6-EET <=> 5,6-DHET. 5,6-EET + H2O <=> 5,6-DHET (R07111, EC 3.3.2.10). Catalysed by soluble epoxide hydrolase / lipid-phosphate phosphatase: EPHX2.
Arachidonate <=> 8(S)-HPETE. Arachidonate + Oxygen <=> 8(S)-HPETE (R07053, EC 1.13.11.-). Catalysed by arachidonate 15-lipoxygenase (second type) / 8-lipoxygenase (S-type): ALOX15B (105077528).
Prostaglandin H2 <=> Prostaglandin I2 (R02267, EC 5.3.99.4). Catalysed by prostacyclin synthase: PTGIS (105071862).
Prostaglandin D2 <=> Prostaglandin H2. Prostaglandin H2 <=> Prostaglandin D2 (R02266, EC 5.3.99.2). Catalysed by prostaglandin-H2 D-isomerase: PTGDS (105068598); prostaglandin-H2 D-isomerase / glutathione transferase: HPGDS.
Thromboxane A2 <=> Prostaglandin H2. Prostaglandin H2 <=> Thromboxane A2 (R02268, EC 5.3.99.5). Catalysed by thromboxane-A synthase: TBXAS1 (105063030).
Nicotinamide-beta-riboside <=> Nicotinamide. Nicotinamide-beta-riboside + Orthophosphate <=> Nicotinamide + alpha-D-Ribose 1-phosphate (R02294, EC 2.4.2.1). Catalysed by purine-nucleoside phosphorylase: PNP.
Nicotinamide-beta-riboside <=> Nicotinamide D-ribonucleotide. Nicotinamide D-ribonucleotide + H2O <=> Nicotinamide-beta-riboside + Orthophosphate (R02323, EC 3.1.3.5). Catalysed by 5'-nucleotidase: NT5C1B, NT5C, NT5DC4, NT5C1A, NT5C2, NT5M; 5'-nucleotidase: NT5E.
Nicotinamide D-ribonucleotide <=> NAD+. NAD+ + H2O <=> AMP + Nicotinamide D-ribonucleotide (R00103, EC 3.6.1.22, 3.6.1.9). Catalysed by ectonucleotide pyrophosphatase/phosphodiesterase family member 1/3: ENPP1, ENPP3; NAD+ diphosphatase: NUDT13, NUDT12.
Nicotinamide D-ribonucleotide <=> NAD+. ATP + Nicotinamide D-ribonucleotide <=> Diphosphate + NAD+ (R00137, EC 2.7.7.1, 2.7.7.18). Catalysed by nicotinamide mononucleotide adenylyltransferase: NMNAT3, NMNAT2, NMNAT1.
Nicotinamide D-ribonucleotide <=> Nicotinamide. Nicotinamide D-ribonucleotide + Diphosphate <=> Nicotinamide + 5-Phospho-alpha-D-ribose 1-diphosphate (R01271, EC 2.4.2.12). Catalysed by nicotinamide phosphoribosyltransferase: NAMPT (105062420).
Nicotinamide-beta-riboside <=> Nicotinamide D-ribonucleotide. ATP + Nicotinamide-beta-riboside <=> ADP + Nicotinamide D-ribonucleotide (R02324, EC 2.7.1.22). Catalysed by nicotinamide/nicotinate riboside kinase: NMRK1, NMRK2.
Bilirubin <=> Bilirubin beta-diglucuronide. 2 UDP-glucuronate + Bilirubin <=> 2 UDP + Bilirubin beta-diglucuronide (R02389, EC 2.4.1.17). Catalysed by glucuronosyltransferase: 105063571, 105063572, 105063909, 105063910, 105078894, UGT2A1, 105080418.
Bilirubin <=> Biliverdin. Bilirubin + NAD+ <=> Biliverdin + NADH + H+ (R02391, EC 1.3.1.24). Catalysed by biliverdin reductase: BLVRA (105080543); biliverdin reductase / flavin reductase: BLVRB (105062862).
Bilirubin <=> Biliverdin. Bilirubin + NADP+ <=> Biliverdin + NADPH + H+ (R02393, EC 1.3.1.24). Catalysed by biliverdin reductase: BLVRA; biliverdin reductase / flavin reductase: BLVRB.
Cysteamine <=> Hypotaurine. Cysteamine + Oxygen <=> Hypotaurine (R02467, EC 1.13.11.19). Catalysed by cysteamine dioxygenase: ADO (105071295).
Deoxycytidine <=> Deoxyuridine. Deoxycytidine + H2O <=> Deoxyuridine + Ammonia (R02485, EC 3.5.4.5). Catalysed by cytidine deaminase: CDA.
Deoxyuridine <=> dUMP. ATP + Deoxyuridine <=> ADP + dUMP (R02099, EC 2.7.1.21). Catalysed by thymidine kinase: TK1, TK2.
Deoxyuridine <=> dUMP. dUMP + H2O <=> Deoxyuridine + Orthophosphate (R02102, EC 3.1.3.5, 3.1.3.89). Catalysed by 5'-nucleotidase: NT5C1B, NT5C, NT5DC4, NT5C1A, NT5C2, NT5M; 5'-deoxynucleotidase: HDDC2; 5'-nucleotidase: NT5E.
Deoxyuridine <=> Uracil. Deoxyuridine + Orthophosphate <=> Uracil + 2-Deoxy-D-ribose 1-phosphate (R02484, EC 2.4.2.3, 2.4.2.1). Catalysed by uridine phosphorylase: UPP1, UPP2; purine-nucleoside phosphorylase: PNP.
(R)-Lactaldehyde <=> Methylglyoxal. (R)-Lactaldehyde + NAD+ <=> Methylglyoxal + NADH + H+ (R02527, EC 1.1.1.79). Catalysed by glyoxylate/hydroxypyruvate reductase: GRHPR.
(R)-S-Lactoylglutathione <=> Methylglyoxal. (R)-S-Lactoylglutathione <=> Glutathione + Methylglyoxal (R02530, EC 4.4.1.5). Catalysed by lactoylglutathione lyase: GLO1 (105083741).
Prostaglandin F2alpha <=> Prostaglandin E2. Prostaglandin F2alpha + NADP+ <=> Prostaglandin E2 + NADPH + H+ (R02581, EC 1.1.1.184, 1.1.1.189). Catalysed by carbonyl reductase 1: 105070208; carbonyl reductase 2: 105065772; carbonyl reductase 3: CBR3 (105070206).
Prostaglandin E2 <=> Prostaglandin H2. Prostaglandin H2 <=> Prostaglandin E2 (R02265, EC 5.3.99.3). Catalysed by microsomal prostaglandin-E synthase 2: PTGES2 (105065973); microsomal prostaglandin-E synthase 1: PTGES (105081127); cytosolic prostaglandin-E synthase: PTGES3 (105075873).
N-Trimethyl-2-aminoethylphosphonate <=> CMP-N-trimethyl-2-aminoethylphosphonate. CTP + N-Trimethyl-2-aminoethylphosphonate <=> Diphosphate + CMP-N-trimethyl-2-aminoethylphosphonate (R02590, EC 2.7.7.15). Catalysed by choline-phosphate cytidylyltransferase: PCYT1A, PCYT1B.
CMP-N-trimethyl-2-aminoethylphosphonate <=> Diacylglyceryl-N-trimethyl-2-aminoethylphosphonate. CMP-N-trimethyl-2-aminoethylphosphonate + 1,2-Diacyl-sn-glycerol <=> CMP + Diacylglyceryl-N-trimethyl-2-aminoethylphosphonate (R04922, EC 2.7.8.2). Catalysed by diacylglycerol cholinephosphotransferase: CHPT1; choline/ethanolamine phosphotransferase: CEPT1.
beta-D-Fructose 2,6-bisphosphate <=> beta-D-Fructose 6-phosphate. beta-D-Fructose 2,6-bisphosphate + H2O <=> beta-D-Fructose 6-phosphate + Orthophosphate (R02731, EC 3.1.3.46). Catalysed by 6-phosphofructo-2-kinase / fructose-2,6-biphosphatase 3: PFKFB3 (105074329); fructose-2,6-bisphosphatase: TIGAR (105076511).
beta-D-Fructose 6-phosphate <=> alpha-D-Glucose 6-phosphate. alpha-D-Glucose 6-phosphate <=> beta-D-Fructose 6-phosphate (R02740, EC 5.3.1.9). Catalysed by glucose-6-phosphate isomerase: GPI.
2-Deoxy-D-ribose 1-phosphate <=> 2-Deoxy-D-ribose 5-phosphate (R02749, EC 5.4.2.7). Catalysed by phosphoglucomutase / phosphopentomutase: PGM2.
2-Deoxy-D-ribose 5-phosphate <=> D-Glyceraldehyde 3-phosphate. 2-Deoxy-D-ribose 5-phosphate <=> D-Glyceraldehyde 3-phosphate + Acetaldehyde (R01066, EC 4.1.2.4). Catalysed by deoxyribose-phosphate aldolase: DERA (105062342).
2-Deoxy-D-ribose 5-phosphate <=> Deoxyribose. 2-Deoxy-D-ribose 5-phosphate + ADP <=> Deoxyribose + ATP (R02750, EC 2.7.1.15). Catalysed by ribokinase: RBKS.
3-Oxoacyl-[acyl-carrier protein] <=> (3R)-3-Hydroxyacyl-[acyl-carrier protein]. (3R)-3-Hydroxyacyl-[acyl-carrier protein] + NADP+ <=> 3-Oxoacyl-[acyl-carrier protein] + NADPH + H+ (R02767, EC 1.1.1.-). Catalysed by carbonyl reductase 4 / 3-oxoacyl-[acyl-carrier protein] reductase beta subunit: CBR4.
P1,P4-Bis(5'-xanthosyl) tetraphosphate <=> XTP. P1,P4-Bis(5'-xanthosyl) tetraphosphate + H2O <=> XTP + Xanthosine 5'-phosphate (R02805, EC 3.6.1.17). Catalysed by bis(5'-nucleosidyl)-tetraphosphatase: NUDT2.
XTP <=> Xanthosine 5'-phosphate. XTP + H2O <=> Xanthosine 5'-phosphate + Diphosphate (R02720, EC 3.6.1.66). Catalysed by XTP/dITP diphosphohydrolase: ITPA.
21-Deoxycortisol <=> Cortisol. 21-Deoxycortisol + [Reduced NADPH---hemoprotein reductase] + Oxygen <=> Cortisol + [Oxidized NADPH---hemoprotein reductase] + H2O (R02838, EC 1.14.14.16). Catalysed by steroid 21-monooxygenase: CYP21A2.
5-Hydroxyindoleacetaldehyde <=> Serotonin. Serotonin + H2O + Oxygen <=> 5-Hydroxyindoleacetaldehyde + Ammonia + Hydrogen peroxide (R02908, EC 1.4.3.4). Catalysed by monoamine oxidase: 105079347, MAOB.
Pantetheine <=> Pantetheine 4'-phosphate. ATP + Pantetheine <=> ADP + Pantetheine 4'-phosphate (R02971, EC 2.7.1.33). Catalysed by type II pantothenate kinase: PANK1, PANK3, PANK2.
Pantetheine <=> Pantothenate. Pantetheine + H2O <=> Pantothenate + Cysteamine (R02973, EC 3.5.1.92). Catalysed by pantetheine hydrolase: VNN1 (105077234), 105077235, VNN2 (105077236).
Leukotriene B4 <=> Leukotriene A4. Leukotriene A4 + H2O <=> Leukotriene B4 (R03057, EC 3.3.2.6). Catalysed by leukotriene-A4 hydrolase: LTA4H (105075016).
Leukotriene A4 <=> 5(S)-HPETE. 5(S)-HPETE <=> Leukotriene A4 + H2O (R03058, EC 1.13.11.34). Catalysed by arachidonate 5-lipoxygenase: ALOX5 (105075631).
5(S)-HPETE <=> Arachidonate. Arachidonate + Oxygen <=> 5(S)-HPETE (R01595, EC 1.13.11.34). Catalysed by arachidonate 5-lipoxygenase: ALOX5.
5(S)-HPETE <=> 5(S)-HETE. 2 Glutathione + 5(S)-HPETE <=> Glutathione disulfide + 5(S)-HETE + H2O (R07034, EC 1.11.1.12). Catalysed by phospholipid-hydroperoxide glutathione peroxidase: GPX4.
Leukotriene C4 <=> Leukotriene A4. Leukotriene A4 + Glutathione <=> Leukotriene C4 (R03059, EC 4.4.1.20). Catalysed by leukotriene-C4 synthase: LTC4S (105062007).
3-Mercaptolactate <=> Mercaptopyruvate. 3-Mercaptolactate + NAD+ <=> Mercaptopyruvate + NADH + H+ (R03104, EC 1.1.1.27). Catalysed by L-lactate dehydrogenase: LDHB, LDHC, LDHA, LDHAL6B.
N-Formyl-L-aspartate <=> L-Aspartate. N-Formyl-L-aspartate + H2O <=> Formate + L-Aspartate (R00526, EC 3.5.1.15). Catalysed by aspartoacylase: ASPA, 105076766.
4-Trimethylammoniobutanal <=> 4-Trimethylammoniobutanoate. 4-Trimethylammoniobutanal + NAD+ + H2O <=> 4-Trimethylammoniobutanoate + NADH + H+ (R03283, EC 1.2.1.3, 1.2.1.47). Catalysed by aldehyde dehydrogenase (NAD+): ALDH2, ALDH3A2; aldehyde dehydrogenase family 9 member A1: ALDH9A1; aldehyde dehydrogenase family 7 member A1: ALDH7A1.
4-Trimethylammoniobutanoate <=> Carnitine. 4-Trimethylammoniobutanoate + 2-Oxoglutarate + Oxygen <=> Carnitine + Succinate + CO2 (R02397, EC 1.14.11.1). Catalysed by gamma-butyrobetaine dioxygenase: BBOX1 (105076554).
D-myo-Inositol 1,3-bisphosphate <=> Inositol 1-phosphate. D-myo-Inositol 1,3-bisphosphate + H2O <=> Inositol 1-phosphate + Orthophosphate (R03330, EC 3.1.3.64). Catalysed by myotubularin: MTM1.
Protein lysine <=> Procollagen 5-hydroxy-L-lysine. Protein lysine + 2-Oxoglutarate + Oxygen <=> Procollagen 5-hydroxy-L-lysine + Succinate + CO2 (R03376, EC 1.14.11.4). Catalysed by procollagen-lysine,2-oxoglutarate 5-dioxygenase 1: PLOD1 (105071155); procollagen-lysine,2-oxoglutarate 5-dioxygenase 2: PLOD2 (105066808); lysyl hydroxylase/galactosyltransferase/glucosyltransferase: PLOD3 (105067244).
Procollagen 5-hydroxy-L-lysine <=> 5-(D-Galactosyloxy)-L-lysine-procollagen. UDP-alpha-D-galactose + Procollagen 5-hydroxy-L-lysine <=> UDP + 5-(D-Galactosyloxy)-L-lysine-procollagen (R03380, EC 2.4.1.50). Catalysed by collagen beta-1,O-galactosyltransferase: COLGALT2 (105068958), COLGALT1 (105082555); lysyl hydroxylase/galactosyltransferase/glucosyltransferase: PLOD3.
L-Hydroxylysine <=> 5-Phosphooxy-L-lysine. GTP + L-Hydroxylysine <=> GDP + 5-Phosphooxy-L-lysine (R03378, EC 2.7.1.81). Catalysed by hydroxylysine kinase: HYKK (105069152).
5-Phosphooxy-L-lysine <=> L-2-Aminoadipate 6-semialdehyde. 5-Phosphooxy-L-lysine + H2O <=> L-2-Aminoadipate 6-semialdehyde + Ammonia + Orthophosphate (R10270, EC 4.2.3.134). Catalysed by 5-phosphonooxy-L-lysine phospho-lyase: PHYKPL (105062024).
1-(1-Alkenyl)-sn-glycero-3-phosphoethanolamine <=> sn-Glycero-3-phosphoethanolamine. 1-(1-Alkenyl)-sn-glycero-3-phosphoethanolamine + H2O <=> Aldehyde + sn-Glycero-3-phosphoethanolamine (R03415, EC 3.3.2.2). Catalysed by alkenylglycerophosphocholine hydrolase: TMEM86B (105074357), TMEM86A (105076574).
N6,N6,N6-Trimethyl-L-lysine <=> (3S)-3-Hydroxy-N6,N6,N6-trimethyl-L-lysine. N6,N6,N6-Trimethyl-L-lysine + 2-Oxoglutarate + Oxygen <=> (3S)-3-Hydroxy-N6,N6,N6-trimethyl-L-lysine + Succinate + CO2 (R03451, EC 1.14.11.8). Catalysed by trimethyllysine dioxygenase: TMLHE (105078533).
1D-myo-Inositol 3,4,5,6-tetrakisphosphate <=> 1D-myo-Inositol 1,3,4,5,6-pentakisphosphate. ATP + 1D-myo-Inositol 3,4,5,6-tetrakisphosphate <=> ADP + 1D-myo-Inositol 1,3,4,5,6-pentakisphosphate (R03479, EC 2.7.1.134). Catalysed by inositol-1,3,4-trisphosphate 5/6-kinase / inositol-tetrakisphosphate 1-kinase: ITPK1.
Phylloquinone <=> Vitamin K1 epoxide. Phylloquinone + Oxidized dithiothreitol + H2O <=> Vitamin K1 epoxide + Dithiothreitol (R03511, EC 1.17.4.4). Catalysed by vitamin-K-epoxide reductase (warfarin-sensitive): VKORC1 (105082780), VKORC1L1 (105082868).
Vitamin K1 epoxide <=> Phylloquinol. Gla protein + Vitamin K1 epoxide + H2O <=> Gla protein precursor + Phylloquinol + CO2 + Oxygen (R05144, EC 4.1.1.90). Catalysed by vitamin K-dependent gamma-carboxylase: GGCX (105072101).
2-Hydroxyglutarate <=> 2-Oxoglutarate. 2-Hydroxyglutarate + FAD <=> 2-Oxoglutarate + FADH2 (R03534, EC 1.1.99.2). Catalysed by 2-hydroxyglutarate dehydrogenase: L2HGDH (105078435).
